One subsystem of Escherichia coli 042 (maitevs/proyecto_redes), a genome-scale metabolic model of Escherichia coli 042: 4 reactions and 2 genes.
The model file names no subsystems; reactions are grouped by the subsystem or pathway that their identifiers have in BiGG, VMH, KEGG or MetaCyc, so a group may be only a fragment of its pathway.

1. Coniferyl aldehyde:NADP oxidoreductase
   Coniferaldehyde + H2O + NADP+ ⇌ Ferulate + 2 H+ + NADPH  (cytosol)
   Genes: WP_001558992.1 or EC042_RS06655

2. Coniferyl aldehyde:NAD oxidoreductase
   Coniferaldehyde + H2O + NAD+ ⇌ Ferulate + 2 H+ + NADH  (cytosol)
   Genes: EC042_RS06655 or WP_001558992.1

3. Sinapoyl aldehyde:NADP oxidoreductase
   H2O + NADP+ + Sinapaldehyde ⇌ 2 H+ + NADPH + Sinapate  (cytosol)
   Genes: WP_001558992.1 or EC042_RS06655

4. Sinapoyl aldehyde:NAD oxidoreductase
   H2O + NAD+ + Sinapaldehyde ⇌ 2 H+ + NADH + Sinapate  (cytosol)
   Genes: WP_001558992.1 or EC042_RS06655

Genes: WP_001558992.1, EC042_RS06655

Subsystem: Phenylpropanoid biosynthesis